Lactobacillus sakei strain RI-500 (Tjmoutinho/Lactobacillus): Terpenoid backbone biosynthesis
Organism: Latilactobacillus sakei
10 reactions and 9 genes.
The model file names no subsystems; reactions are grouped by the subsystem or pathway that their identifiers have in BiGG, VMH, KEGG or MetaCyc, so a group may be only a fragment of its pathway.

- ATP + 4--cytidine5-diphospho-2-C-methyl-D-erythritol <-> ADP + H+ + 2-phospho-4--cytidine5-diphospho-2-C-methyl-D-erythritol in the cytosol. ATP:4-(Cytidine 5'-diphospho)-2-C-methyl-D-erythritol 2-phosphotransferase (EC 2.7.1.148), encoded by 1599__SBML_DOTBSBML_DOT__peg_._942.
- ATP + Mevalonic acid <-> ADP + H+ + 5-phosphomevalonate in the cytosol. ATP:(R)-mevalonate 5-phosphotransferase (EC 2.7.1.36), encoded by 1599__SBML_DOTBSBML_DOT__peg_._870 or 1599__SBML_DOTBSBML_DOT__peg_._1238.
- ATP + H+ + 5-phosphomevalonate <-> ADP + 5-diphosphomevalonate in the cytosol. ATP:(R)-5-phosphomevalonate phosphotransferase (EC 2.7.4.2), encoded by 1599__SBML_DOTBSBML_DOT__peg_._872.
- ATP + 5-diphosphomevalonate -> ADP + Phosphate + CO2 + Isopentenyldiphosphate in the cytosol. ATP:(R)-5-diphosphomevalonate carboxy-lyase (adding ATP; isopentenyl-diphosphate-forming) (EC 4.1.1.33), encoded by 1599__SBML_DOTBSBML_DOT__peg_._871.
- Isopentenyldiphosphate <-> DMAPP in the cytosol. Isopentenyl-diphosphate delta3-delta2-isomerase (EC 5.3.3.2), encoded by 1599__SBML_DOTBSBML_DOT__peg_._873.
- Isopentenyldiphosphate + DMAPP -> PPi + H+ + Geranyldiphosphate in the cytosol. Dimethylallyl-diphosphate:isopentenyl-diphosphate (EC 2.5.1.1), encoded by 1599__SBML_DOTBSBML_DOT__peg_._1179.
- Isopentenyldiphosphate + Geranyldiphosphate -> PPi + H+ + Farnesyldiphosphate in the cytosol. Geranyl-diphosphate:isopentenyl-diphosphate geranyltrans-transferase (EC 2.5.1.10), encoded by 1599__SBML_DOTBSBML_DOT__peg_._1179 or 1599__SBML_DOTBSBML_DOT__peg_._1179.
- 8 Isopentenyldiphosphate + Farnesyldiphosphate <-> 8 PPi + 8 H+ + Bactoprenyl diphosphate in the cytosol. Undecaprenyl diphosphate synthase (EC 2.5.1.31), encoded by 1599__SBML_DOTBSBML_DOT__peg_._1639.
- 3 Isopentenyldiphosphate + Farnesyldiphosphate -> 3 PPi + 3 H+ + all-trans-Hexaprenyl diphosphate in the cytosol. (2E,6E)-farnesyl-diphosphate:isopentenyl-diphosphate farnesyltranstransferase (adding 3 isopentenyl units) (EC 2.5.1.83), no gene assigned.
- 2 NAD + CoA + Mevalonic acid <-> 2 NADH + 2 H+ + HMG-CoA in the cytosol. (R)-Mevalonate:NAD+ oxidoreductase (CoA-acetylating) (EC 1.1.1.88), encoded by 1599__SBML_DOTBSBML_DOT__peg_._598.

Genes: 1599__SBML_DOTBSBML_DOT__peg_._873, 1599__SBML_DOTBSBML_DOT__peg_._942, 1599__SBML_DOTBSBML_DOT__peg_._871, 1599__SBML_DOTBSBML_DOT__peg_._870, 1599__SBML_DOTBSBML_DOT__peg_._1238, 1599__SBML_DOTBSBML_DOT__peg_._598, 1599__SBML_DOTBSBML_DOT__peg_._1179, 1599__SBML_DOTBSBML_DOT__peg_._872, 1599__SBML_DOTBSBML_DOT__peg_._1639